2702.483 (emmamglass/bacterialvaginosis_interactions): Pentose phosphate pathway
Organism: Gardnerella vaginalis
11 reactions and 18 genes.
The model file names no subsystems; reactions are grouped by the subsystem or pathway that their identifiers have in BiGG, VMH, KEGG or MetaCyc, so a group may be only a fragment of its pathway.
Gene identifiers with a prefix, such as gvg:HMPREF0421_20388, appear to be sequence matches in KEGG and can belong to other species.

- Ribose 1-phosphate <=> alpha-D-Ribose 5-phosphate in the cytosol. Phosphoglucomutase (EC 5.4.2.2, 5.4.2.7), encoded by gvg:HMPREF0421_20388 or stur:STURON_00823.
- D-Xylulose5-phosphate + alpha-D-Ribose 5-phosphate <=> Sedoheptulose7-phosphate + Glyceraldehyde3-phosphate in the cytosol. Transketolase (EC 2.2.1.1), encoded by gvg:HMPREF0421_20791 or apv:Apar_0129.
- D-Xylulose5-phosphate + D-Erythrose4-phosphate <=> Glyceraldehyde3-phosphate + 6-O-phosphonato-beta-D-fructofuranose in the cytosol. D-Fructose 6-phosphate:D-glyceraldehyde-3-phosphate glycolaldehyde transferase (EC 2.2.1.1), encoded by gvg:HMPREF0421_20791 or apv:Apar_0129.
- ATP + D-Ribose <=> ADP + H+ + ribose-5-phosphate in the cytosol. Ribokinase (EC 2.7.1.15), encoded by gvh:HMPREF9231_0377 or hbo:Hbor_09670 or acac:EYQ97_09265.
- ribose-5-phosphate + ATP <=> AMP + H+ + PRPP in the cytosol. 5-phosphoribose pyrophosphorylase (EC 2.7.6.1), encoded by gvh:HMPREF9231_0378 or gvh:HMPREF9231_0708.
- ribose-5-phosphate <=> D-Ribulose5-phosphate in the cytosol. 5-phosphoribose isomerase (EC 5.3.1.6), encoded by gvh:HMPREF9231_1170.
- D-Ribulose5-phosphate <=> D-Xylulose5-phosphate in the cytosol. Erythrose-4-Phosphate Epimerase (EC 5.1.3.1), encoded by gvh:HMPREF9231_0758.
- NADP + 6-Phospho-D-gluconate <=> NADPH + CO2 + D-Ribulose5-phosphate in the cytosol. Phosphogluconate Dehydrogenase (Decarboxylating) (EC 1.1.1.351, 1.1.1.44), encoded by gva:HMPREF0424_0180 or gvh:HMPREF9231_0192 or snu:SPNA45_01674.
- deoxyribose-5-phosphate + ADP + H+ <=> Thyminose + ATP in the cytosol. Deoxyribokinase (EC 2.7.1.15), encoded by gvh:HMPREF9231_0377 or hbo:Hbor_09670 or acac:EYQ97_09265.
- NADP + beta-D-Glucose 6-phosphate <=> NADPH + H+ + 6-phospho-D-glucono-1-5-lactone in the cytosol. 6-phosphoglucose dehydrogenase (EC 1.1.1.49), encoded by gvg:HMPREF0421_21326 or gva:HMPREF0424_0185.
- 6-phospho-D-glucono-1-5-lactone + H2O <=> 6-Phospho-D-gluconate + H+ in the cytosol. 6-Phosphogluconolactonase (EC 3.1.1.31), encoded by gva:HMPREF0424_0183 or gvg:HMPREF0421_21328.

Genes: gvh:HMPREF9231_0758, gva:HMPREF0424_0183, gvg:HMPREF0421_21328, gvg:HMPREF0421_20388, stur:STURON_00823, gva:HMPREF0424_0180, gvh:HMPREF9231_0192, snu:SPNA45_01674, gvh:HMPREF9231_0378, gvh:HMPREF9231_0708, gvg:HMPREF0421_20791, apv:Apar_0129, gvh:HMPREF9231_0377, hbo:Hbor_09670, acac:EYQ97_09265, gvg:HMPREF0421_21326, gva:HMPREF0424_0185, gvh:HMPREF9231_1170